BiGG (Jingyi-Cai/OptME): Keratan sulfate degradation
Organism: an organism or community that the file does not name
76 reactions.
The model file names no subsystems; reactions are grouped by the subsystem or pathway that their identifiers have in BiGG, VMH, KEGG or MetaCyc, so a group may be only a fragment of its pathway.

1. Alpha-fucosidase, extracellular
   H2O + Keratan sulfate I → L-Fucose + Keratan sulfate I, degradation product 1  (extracellular space)

2. Alpha-fucosidase, lysosomal
   H2O + Keratan sulfate I → L-Fucose + Keratan sulfate I, degradation product 1  (compartment l)

3. Glycosylasparaginase, lysosomal
   H2O + Keratan sulfate I, degradation product 1 → Asn X Ser FSLASH Thr l + Keratan sulfate I, degradation product 2  (compartment l)

4. Endo-beta-N-acetylglucosaminidase, lysosomal
   H2O + Keratan sulfate I, degradation product 2 → N-Acetyl-D-glucosamine + Keratan sulfate I, degradation product 3  (compartment l)

5. Sialidase, lysosomal
   H2O + Keratan sulfate I, degradation product 3 → N-Acetylneuraminate + Keratan sulfate I, degradation product 4  (compartment l)

6. Galactose-6-sulfate sulfatase, lysosomal
   H2O + Keratan sulfate I, degradation product 4 ⇌ H+ + Keratan sulfate I, degradation product 5 + Sulfate  (compartment l)

7. Beta-galactosidase, lysosomal
   2 H2O + Keratan sulfate I, degradation product 5 → 2 D-Galactose + Keratan sulfate I, degradation product 6  (compartment l)

8. Beta-N-acetylhexosaminidase A, lysosomal
   3 H2O + Keratan sulfate I, degradation product 6 → 2 N-Acetyl-D-glucosamine + H+ + Keratan sulfate I, degradation product 8 + Sulfate  (compartment l)

9. Beta-galactosidase, lysosomal
   H2O + Keratan sulfate I, degradation product 8 → D-Galactose + Keratan sulfate I, degradation product 9  (compartment l)

10. Beta-N-acetylhexosaminidase A, lysosomal
   2 H2O + Keratan sulfate I, degradation product 9 → N-Acetyl-D-glucosamine + H+ + Keratan sulfate I, degradation product 11 + Sulfate  (compartment l)

11. Beta-galactosidase, lysosomal
   H2O + Keratan sulfate I, degradation product 11 → D-Galactose + Keratan sulfate I, degradation product 12  (compartment l)

12. Beta-N-acetylhexosaminidase A, lysosomal
   2 H2O + Keratan sulfate I, degradation product 12 → N-Acetyl-D-glucosamine + H+ + Keratan sulfate I, degradation product 14 + Sulfate  (compartment l)

13. Beta-galactosidase, lysosomal
   H2O + Keratan sulfate I, degradation product 14 → D-Galactose + Keratan sulfate I, degradation product 15  (compartment l)

14. Beta-N-acetylhexosaminidase A, lysosomal
   2 H2O + Keratan sulfate I, degradation product 15 → N-Acetyl-D-glucosamine + H+ + Keratan sulfate I, degradation product 17 + Sulfate  (compartment l)

15. Beta-galactosidase, lysosomal
   H2O + Keratan sulfate I, degradation product 17 → D-Galactose + Keratan sulfate I, degradation product 18  (compartment l)

16. Beta-N-acetylhexosaminidase A, lysosomal
   2 H2O + Keratan sulfate I, degradation product 18 → N-Acetyl-D-glucosamine + H+ + Keratan sulfate I, degradation product 20 + Sulfate  (compartment l)

17. Beta-galactosidase, lysosomal
   H2O + Keratan sulfate I, degradation product 20 → D-Galactose + Keratan sulfate I, degradation product 21  (compartment l)

18. Beta-N-acetylhexosaminidase A, lysosomal
   2 H2O + Keratan sulfate I, degradation product 21 → N-Acetyl-D-glucosamine + H+ + Keratan sulfate I, degradation product 23 + Sulfate  (compartment l)

19. Beta-galactosidase, lysosomal
   H2O + Keratan sulfate I, degradation product 23 → D-Galactose + Keratan sulfate I, degradation product 24  (compartment l)

20. Beta-N-acetylhexosaminidase A, lysosomal
   2 H2O + Keratan sulfate I, degradation product 24 → N-Acetyl-D-glucosamine + H+ + Keratan sulfate I, degradation product 26 + Sulfate  (compartment l)

21. Beta-galactosidase, lysosomal
   H2O + Keratan sulfate I, degradation product 26 → D-Galactose + Keratan sulfate I, degradation product 27  (compartment l)

22. Beta-N-acetylhexosaminidase A, lysosomal
   2 H2O + Keratan sulfate I, degradation product 27 → N-Acetyl-D-glucosamine + H+ + Keratan sulfate I, degradation product 29 + Sulfate  (compartment l)

23. Beta-galactosidase, lysosomal
   H2O + Keratan sulfate I, degradation product 29 → D-Galactose + Keratan sulfate I, degradation product 30  (compartment l)

24. Beta-N-acetylhexosaminidase A, lysosomal
   2 H2O + Keratan sulfate I, degradation product 30 → N-Acetyl-D-glucosamine + H+ + Keratan sulfate I, degradation product 32 + Sulfate  (compartment l)

25. Beta-galactosidase, lysosomal
   H2O + Keratan sulfate I, degradation product 32 → D-Galactose + Keratan sulfate I, degradation product 33  (compartment l)

26. Beta-N-acetylhexosaminidase A, lysosomal
   2 H2O + Keratan sulfate I, degradation product 33 → N-Acetyl-D-glucosamine + H+ + Keratan sulfate I, degradation product 35 + Sulfate  (compartment l)

27. Beta-galactosidase, lysosomal
   H2O + Keratan sulfate I, degradation product 35 → D-Galactose + Keratan sulfate I, degradation product 36  (compartment l)

28. Beta-N-acetylhexosaminidase A, lysosomal
   2 H2O + Keratan sulfate I, degradation product 36 → N-Acetyl-D-glucosamine + H+ + Keratan sulfate I, degradation product 38 + Sulfate  (compartment l)

29. Beta-galactosidase, lysosomal
   H2O + Keratan sulfate I, degradation product 38 → D-Galactose + Keratan sulfate I, degradation product 39  (compartment l)

30. Beta-N-acetylhexosaminidase, lysosomal
   H2O + Keratan sulfate I, degradation product 39 → N-Acetyl-D-glucosamine + Keratan sulfate I, degradation product 40  (compartment l)

31. Beta-galactosidase, lysosomal
   H2O + Keratan sulfate I, degradation product 40 → D-Galactose + Keratan sulfate I, degradation product 41  (compartment l)

32. Beta-N-acetylhexosaminidase, lysosomal
   H2O + Keratan sulfate I, degradation product 41 → N-Acetyl-D-glucosamine + (alpha-D-mannosyl)2-beta-D-mannosyl-N-acetylglucosamine  (compartment l)

33. N-acetylglucosamine-6-sulfatase, lysosomal
   H2O + Keratan sulfate I, degradation product 15 ⇌ H+ + Keratan sulfate I, degradation product 16 + Sulfate  (compartment l)

34. Beta-N-acetylhexosaminidase, lysosomal
   H2O + Keratan sulfate I, degradation product 16 → N-Acetyl-D-glucosamine + Keratan sulfate I, degradation product 17  (compartment l)

35. N-acetylglucosamine-6-sulfatase, lysosomal
   H2O + Keratan sulfate I, degradation product 18 ⇌ H+ + Keratan sulfate I, degradation product 19 + Sulfate  (compartment l)

36. Beta-N-acetylhexosaminidase, lysosomal
   H2O + Keratan sulfate I, degradation product 19 → N-Acetyl-D-glucosamine + Keratan sulfate I, degradation product 20  (compartment l)

37. N-acetylglucosamine-6-sulfatase, lysosomal
   H2O + Keratan sulfate II (core 2-linked), degradation product 3 ⇌ H+ + Keratan sulfate II (core 2-linked), degradation product 4 + Sulfate  (compartment l)

38. Beta-N-acetylhexosaminidase, lysosomal
   H2O + Keratan sulfate II (core 2-linked), degradation product 4 → N-Acetyl-D-glucosamine + Keratan sulfate II (core 2-linked), degradation product 5  (compartment l)

39. Beta-galactosidase, lysosomal
   H2O + Keratan sulfate II (core 2-linked), degradation product 5 → D-Galactose + Keratan sulfate II (core 2-linked), degradation product 6  (compartment l)

40. Beta-N-acetylhexosaminidase A, lysosomal
   2 H2O + Keratan sulfate II (core 2-linked), degradation product 6 → N-Acetyl-D-glucosamine + H+ + Keratan sulfate II (core 2-linked), degradation product 8 + Sulfate  (compartment l)

41. Beta-galactosidase, lysosomal
   H2O + Keratan sulfate II (core 2-linked), degradation product 8 → D-Galactose + Keratan sulfate II (core 2-linked), degradation product 9  (compartment l)

42. Beta-N-acetylhexosaminidase, lysosomal
   H2O + Keratan sulfate II (core 2-linked), degradation product 9 → N-Acetyl-D-glucosamine + F1alpha  (compartment l)

43. Beta-galactosidase, lysosomal
   F1alpha + H2O → Core6 g + D-Galactose  (compartment l)

44. N-acetylglucosaminidase, lysosomal
   Core6 g + H2O → Tn antigen g + N-Acetyl-D-glucosamine  (compartment l)

45. Alpha-N-Acetylgalactosaminidase
   Tn antigen g + H+ + UDP → Protein-linked serine residue (glycosaminoglycan attachment site) + UDP-N-acetyl-D-galactosamine  (compartment l)

46. N-acetylgalactosaminidase, alpha-
   Tn antigen g + H+ + UDP → Ser FSLASH Thr g + UDP-N-acetyl-D-galactosamine  (compartment l)

47. Galactose-6-sulfate sulfatase, lysosomal
   H2O + Keratan sulfate II (core 4-linked), degradation product 1 ⇌ H+ + Keratan sulfate II (core 4-linked), degradation product 2 + Sulfate  (compartment l)

48. Beta-galactosidase, lysosomal
   2 H2O + Keratan sulfate II (core 4-linked), degradation product 2 → 2 D-Galactose + Keratan sulfate II (core 4-linked), degradation product 3  (compartment l)

49. Beta-N-acetylhexosaminidase A, lysosomal
   3 H2O + Keratan sulfate II (core 4-linked), degradation product 3 → 2 N-Acetyl-D-glucosamine + H+ + Keratan sulfate II (core 2-linked), degradation product 5 + Sulfate  (compartment l)

50. N-acetylglucosamine-6-sulfatase, lysosomal
   H2O + Keratan sulfate I, degradation product 6 ⇌ H+ + Keratan sulfate I, degradation product 7 + Sulfate  (compartment l)

51. Beta-N-acetylhexosaminidase, lysosomal
   2 H2O + Keratan sulfate I, degradation product 7 → 2 N-Acetyl-D-glucosamine + Keratan sulfate I, degradation product 8  (compartment l)

52. N-acetylglucosamine-6-sulfatase, lysosomal
   H2O + Keratan sulfate I, degradation product 9 ⇌ H+ + Keratan sulfate I, degradation product 10 + Sulfate  (compartment l)

53. Beta-N-acetylhexosaminidase, lysosomal
   H2O + Keratan sulfate I, degradation product 10 → N-Acetyl-D-glucosamine + Keratan sulfate I, degradation product 11  (compartment l)

54. N-acetylglucosamine-6-sulfatase, lysosomal
   H2O + Keratan sulfate I, degradation product 12 ⇌ H+ + Keratan sulfate I, degradation product 13 + Sulfate  (compartment l)

55. Beta-N-acetylhexosaminidase, lysosomal
   H2O + Keratan sulfate I, degradation product 13 → N-Acetyl-D-glucosamine + Keratan sulfate I, degradation product 14  (compartment l)

56. N-acetylglucosamine-6-sulfatase, lysosomal
   H2O + Keratan sulfate I, degradation product 21 ⇌ H+ + Keratan sulfate I, degradation product 22 + Sulfate  (compartment l)

57. Beta-N-acetylhexosaminidase, lysosomal
   H2O + Keratan sulfate I, degradation product 22 → N-Acetyl-D-glucosamine + Keratan sulfate I, degradation product 23  (compartment l)

58. N-acetylglucosamine-6-sulfatase, lysosomal
   H2O + Keratan sulfate I, degradation product 24 ⇌ H+ + Keratan sulfate I, degradation product 25 + Sulfate  (compartment l)

59. Beta-N-acetylhexosaminidase, lysosomal
   H2O + Keratan sulfate I, degradation product 25 → N-Acetyl-D-glucosamine + Keratan sulfate I, degradation product 26  (compartment l)

60. N-acetylglucosamine-6-sulfatase, lysosomal
   H2O + Keratan sulfate I, degradation product 27 ⇌ H+ + Keratan sulfate I, degradation product 28 + Sulfate  (compartment l)

61. Beta-N-acetylhexosaminidase, lysosomal
   H2O + Keratan sulfate I, degradation product 28 → N-Acetyl-D-glucosamine + Keratan sulfate I, degradation product 29  (compartment l)

62. N-acetylglucosamine-6-sulfatase, lysosomal
   H2O + Keratan sulfate I, degradation product 30 ⇌ H+ + Keratan sulfate I, degradation product 31 + Sulfate  (compartment l)

63. Beta-N-acetylhexosaminidase, lysosomal
   H2O + Keratan sulfate I, degradation product 31 → N-Acetyl-D-glucosamine + Keratan sulfate I, degradation product 32  (compartment l)

64. N-acetylglucosamine-6-sulfatase, lysosomal
   H2O + Keratan sulfate I, degradation product 33 ⇌ H+ + Keratan sulfate I, degradation product 34 + Sulfate  (compartment l)

65. Beta-N-acetylhexosaminidase, lysosomal
   H2O + Keratan sulfate I, degradation product 34 → N-Acetyl-D-glucosamine + Keratan sulfate I, degradation product 35  (compartment l)

66. N-acetylglucosamine-6-sulfatase, lysosomal
   H2O + Keratan sulfate I, degradation product 36 ⇌ H+ + Keratan sulfate I, degradation product 37 + Sulfate  (compartment l)

67. Beta-N-acetylhexosaminidase, lysosomal
   H2O + Keratan sulfate I, degradation product 37 → N-Acetyl-D-glucosamine + Keratan sulfate I, degradation product 38  (compartment l)

68. Galactose-6-sulfate sulfatase, lysosomal
   H2O + Keratan sulfate II (core 2-linked), degradation product 1 ⇌ H+ + Keratan sulfate II (core 2-linked), degradation product 2 + Sulfate  (compartment l)

69. Beta-galactosidase, lysosomal
   2 H2O + Keratan sulfate II (core 2-linked), degradation product 2 → 2 D-Galactose + Keratan sulfate II (core 2-linked), degradation product 3  (compartment l)

70. Beta-N-acetylhexosaminidase A, lysosomal
   2 H2O + Keratan sulfate II (core 2-linked), degradation product 3 → N-Acetyl-D-glucosamine + H+ + Keratan sulfate II (core 2-linked), degradation product 5 + Sulfate  (compartment l)

71. N-acetylglucosamine-6-sulfatase, lysosomal
   H2O + Keratan sulfate II (core 2-linked), degradation product 6 ⇌ H+ + Keratan sulfate II (core 2-linked), degradation product 7 + Sulfate  (compartment l)

72. Beta-N-acetylhexosaminidase, lysosomal
   H2O + Keratan sulfate II (core 2-linked), degradation product 7 → N-Acetyl-D-glucosamine + Keratan sulfate II (core 2-linked), degradation product 8  (compartment l)

73. N-acetylglucosamine-6-sulfatase, lysosomal
   H2O + Keratan sulfate II (core 4-linked), degradation product 3 ⇌ H+ + Keratan sulfate II (core 4-linked), degradation product 4 + Sulfate  (compartment l)

74. Beta-N-acetylhexosaminidase, lysosomal
   2 H2O + Keratan sulfate II (core 4-linked), degradation product 4 → 2 N-Acetyl-D-glucosamine + Keratan sulfate II (core 2-linked), degradation product 5  (compartment l)

75. Sialidase, lysosomal
   H2O + Keratan sulfate II (core 2-linked) → N-Acetylneuraminate + Keratan sulfate II (core 2-linked), degradation product 1  (compartment l)

76. Sialidase, lysosomal
   H2O + Keratan sulfate II (core 4-linked) → N-Acetylneuraminate + Keratan sulfate II (core 4-linked), degradation product 1  (compartment l)